AGORA2 Mycoplasma hyopneumoniae 7448: Glycine, serine, alanine, and threonine metabolism
Organism: Mycoplasma hyopneumoniae 7448
3 reactions and 3 genes.
Reactions are grouped by the subsystem they have in other AGORA2 strains.

1. glycine-cleavage complex (GCCc), EC 1.8.1.4
   Dihydrolipolprotein + Nicotinamide adenine dinucleotide → proton + Lipoylprotein + Nicotinamide adenine dinucleotide - reduced  (cytoplasm)
   Genes: WP_011290312.1 or MHP7448_RS03085

2. Glycine Hydroxymethyltransferase, Reversible (GHMT2r), EC 2.1.2.1
   L-serine + 5,6,7,8-Tetrahydrofolate ⇌ Glycine + Water + 5,10-Methylenetetrahydrofolate  (cytoplasm)
   Genes: 262722.5.251.peg

3. Threonine Aldolase (THRAr), EC 4.1.2.5
   L-threonine ⇌ Acetaldehyde + Glycine  (cytoplasm)

Genes: WP_011290312.1, MHP7448_RS03085, 262722.5.251.peg